Path2Models BMID000000142626: Pyrimidine metabolism
Organism: Yersinia enterocolitica subsp. palearctica serotype O:3 (strain DSM 13030 / CIP 106945 / Y11)
79 reactions and 60 genes.
The model assigns no subsystems; reactions are grouped by the KEGG pathway of their KEGG reaction, so a group may be only a fragment of its pathway. Arrows are two-way because the pipeline did not curate directions.

- UDP + ADP <-> ATP + UMP(2-) in the intracellular. ATP:UMP phosphotransferase (EC 2.7.4.14, 2.7.4.22, 2.7.4.25, 2.7.4.4), encoded by pyrH or cmk. KEGG R00158.
- uracil + 5-phosphoribosyl diphosphate <-> diphosphate(3-) + UMP(2-) in the intracellular. UMP:diphosphate phospho-alpha-D-ribosyltransferase (EC 2.4.2.9), encoded by upp. KEGG R00966.
- orotate + 5-phosphoribosyl diphosphate <-> diphosphate(3-) + orotidine 5'-phosphate(3-) in the intracellular. Orotidine-5'-phosphate:diphosphate phospho-alpha-D-ribosyl-transferase (EC 2.4.2.10), encoded by pyrE. KEGG R01870.
- H(+) + orotidine 5'-phosphate(3-) <-> CO(2) + UMP(2-) in the intracellular. orotidine-5'-phosphate carboxy-lyase (UMP-forming) (EC 4.1.1.23), encoded by pyrF. KEGG R00965.
- H(+) + ADP + UMP(2-) <-> uridine + ATP in the intracellular. ATP:uridine 5'-phosphotransferase (EC 2.7.1.48), encoded by udk. KEGG R00964.
- 2 H(+) + UDP + UMP(2-) <-> UTP (3-) + uridine in the intracellular. UTP:uridine 5'-phosphotransferase (EC 2.7.1.48), encoded by udk. KEGG R00967.
- H(+) + uridine + GTP <-> H(+) + GDP(2-) + UMP(2-) in the intracellular. GTP:uridine 5'-phosphotransferase (EC 2.7.1.48), encoded by udk. KEGG R00968.
- H(+) + cytidine + GTP <-> H(+) + GDP(2-) + CMP in the intracellular. GTP:cytidine 5'-phosphotransferase (EC 2.7.1.-, 2.7.1.48), encoded by udk. KEGG R00517.
- 2 H(+) + UMP(2-) + IDP <-> uridine + ITP(3-) in the intracellular. ITP:uridine 5'-phosphotransferase (EC 2.7.1.48), encoded by udk. KEGG R00970.
- 2 H(+) + CMP + IDP <-> cytidine + ITP(3-) in the intracellular. ITP:cytidine 5'-phosphotransferase (EC 2.7.1.48), encoded by udk. KEGG R00962.
- H(+) + CMP + ADP <-> ATP + cytidine in the intracellular. ATP:cytidine 5'-phosphotransferase (EC 2.7.1.-, 2.7.1.48, 2.7.1.76), encoded by udk. KEGG R00513.
- 2 H(+) + UDP + CMP <-> UTP (3-) + cytidine in the intracellular. UTP:cytidine 5'-phosphotransferase (EC 2.7.1.48), encoded by udk. KEGG R00516.
- H(+) + CMP + dADP <-> dATP + cytidine in the intracellular. dATP:cytidine 5'-phosphotransferase (EC 2.7.1.48), encoded by udk. KEGG R01548.
- 2 H(+) + CMP + dGDP <-> cytidine + dGTP(3-) in the intracellular. dGTP:cytidine 5'-phosphotransferase (EC 2.7.1.48), encoded by udk. KEGG R02091.
- 2 H(+) + dTDP + CMP <-> cytidine + dTTP(3-) in the intracellular. dTTP:cytidine 5'-phosphotransferase (EC 2.7.1.48), encoded by udk. KEGG R02096.
- 2 H(+) + CMP + dCDP <-> cytidine + dCTP(3-) in the intracellular. dCTP:cytidine 5'-phosphotransferase (EC 2.7.1.48), encoded by udk. KEGG R02371.
- 2 H(+) + CMP + dUDP <-> cytidine + dUTP(3-) in the intracellular. dUTP:cytidine 5'-phosphotransferase (EC 2.7.1.48), encoded by udk. KEGG R02372.
- H2O + CMP <-> cytidine + phosphate in the intracellular. Cytidine-5'-monophosphate phosphohydrolase (EC 3.1.3.1, 3.1.3.2, 3.1.3.5), encoded by yfbR or ushA or surE. KEGG R00511.
- H(+) + H2O + cytidine <-> NH4(+) + uridine in the intracellular. Cytidine aminohydrolase (EC 3.5.4.5), encoded by cdd. KEGG R01878.
- H(+) + H2O + CTP(3-) <-> UTP (3-) + NH4(+) in the intracellular. CTP aminohydrolase (EC 3.5.4.13), encoded by dcd. KEGG R00568.
- 2 H(+) + CTP(3-) + ADP + phosphate <-> UTP (3-) + NH4(+) + ATP in the intracellular. UTP:ammonia ligase (ADP-forming) (EC 6.3.4.2), encoded by pyrG. KEGG R00571.
- H(+) + H2O + cytosine <-> NH4(+) + uracil in the intracellular. Cytosine aminohydrolase (EC 3.5.4.1), encoded by Y11_RS15305. KEGG R00974.
- H(+) + H2O + dCTP(3-) <-> NH4(+) + dUTP(3-) in the intracellular. dCTP aminohydrolase (EC 3.5.4.13, 3.5.4.14), encoded by dcd. KEGG R02325.
- 2 H(+) + dUDP + UMP(2-) <-> uridine + dUTP(3-) in the intracellular. dUTP:uridine 5'-phosphotransferase (EC 2.7.1.48), encoded by udk. KEGG R02332.
- thioredoxin disulfide + H2O + dUTP(3-) <-> UTP (3-) + thioredoxin in the intracellular. 2'-Deoxyuridine 5'-triphosphate:oxydized-thioredoxin 2'-oxidoreductase (EC 1.17.4.2), encoded by nrdD. KEGG R02023.
- thioredoxin + UDP <-> thioredoxin disulfide + H2O + dUDP in the intracellular. 2'-Deoxyuridine 5'-diphosphate:oxidized-thioredoxin 2'-oxidoreductase (EC 1.17.4.1), encoded by nrdB or nrdA or nrdF or nrdE. KEGG R02018.
- H(+) + ATP + dUDP <-> dUTP(3-) + ADP in the intracellular. ATP:dUDP phosphotransferase (EC 2.7.4.6), encoded by ndk. KEGG R02331.
- H2O + dUTP(3-) <-> H(+) + diphosphate(3-) + dUMP in the intracellular. dUTP nucleotidohydrolase (EC 3.6.1.19, 3.6.1.23), encoded by dut or Y11_RS11025. KEGG R02100.
- dUDP + ADP <-> dUMP + ATP in the intracellular. ATP:dUMP phosphotransferase (EC 2.7.4.14, 2.7.4.22, 2.7.4.25, 2.7.4.4, 2.7.4.9, 2.7.4.-), encoded by tmk. KEGG R02098.
- H(+) + dUMP + ADP <-> ATP + 2'-deoxyuridine in the intracellular. ATP:deoxyuridine 5'-phosphotransferase (EC 2.7.1.21, 2.7.1.76), encoded by Y11_RS05105. KEGG R02099.
- H(+) + H2O + 2'-deoxycytidine <-> NH4(+) + 2'-deoxyuridine in the intracellular. Deoxycytidine aminohydrolase (EC 3.5.4.14, 3.5.4.5), encoded by cdd. KEGG R02485.
- 2'-deoxyuridine + phosphate <-> uracil + 2-deoxy-alpha-D-ribose 1-phosphate(2-) in the intracellular. deoxyuridine:orthophosphate 2-deoxy-D-ribosyltransferase (EC 2.4.2.1, 2.4.2.2, 2.4.2.23, 2.4.2.4), encoded by deoD or deoA. KEGG R02484.
- thymidine + phosphate <-> thymine + 2-deoxy-alpha-D-ribose 1-phosphate(2-) in the intracellular. thymidine:phosphate deoxy-alpha-D-ribosyltransferase (EC 2.4.2.2, 2.4.2.4), encoded by deoA. KEGG R01570.
- H(+) + H2O + 5-methylcytosine <-> NH4(+) + thymine in the intracellular. 5-Methylcytosine aminohydrolase (EC 3.5.4.1), encoded by Y11_RS15305. KEGG R01411.
- H(+) + H2O + (Z)-3-aminoacrylate <-> NH4(+) + 3-oxopropanoate in the intracellular. R09983 (EC 3.5.1.-), encoded by rutD. KEGG R09983.
- H(+) + 3-oxopropanoate + NADPH <-> NADP(+) + 3-hydroxypropanoate in the intracellular. 3-hydroxypropionate:NADP+ oxidoreductase (EC 1.1.1.-, 1.1.1.298), encoded by ydfG or Y11_RS06415. KEGG R09289.
- H(+) + thioredoxin disulfide + NADPH <-> thioredoxin + NADP(+) in the intracellular. NADPH:oxidized-thioredoxin oxidoreductase (EC 1.6.4.5, 1.8.1.9), encoded by trxB. KEGG R02016.
- thioredoxin + CTP(3-) <-> thioredoxin disulfide + H2O + dCTP(3-) in the intracellular. 2'-Deoxyuridine 5'-triphosphate:oxydized-thioredoxin 2'-oxidoreductase (EC 1.17.4.2), encoded by nrdD. KEGG R02022.
- 2 H(+) + dCDP + UMP(2-) <-> uridine + dCTP(3-) in the intracellular. dCTP:uridine 5'-phosphotransferase (EC 2.7.1.48), encoded by udk. KEGG R02327.
- H(+) + ATP + dCDP <-> dCTP(3-) + ADP in the intracellular. ATP:dCDP phosphotransferase (EC 2.7.4.6), encoded by ndk. KEGG R02326.
- diphosphate(3-) + DNA <-> dCTP(3-) + DNA in the intracellular. Deoxycytidine triphosphate:DNA deoxynucleotidyltransferase (DNA-directed) (EC 2.7.7.7), encoded by holB or Y11_RS03010 or holA or dnaX or polA or dnaN or Y11_RS17745 or Y11_RS18055 or dnaE or dnaQ. KEGG R00377.
- diphosphate(3-) + DNA <-> dTTP(3-) + DNA in the intracellular. deoxythymidine triphosphate:DNA deoxynucleotidyltransferase (DNA-directed) (EC 2.7.7.7), encoded by holB or Y11_RS03010 or holA or dnaX or polA or dnaN or Y11_RS17745 or Y11_RS18055 or dnaE or dnaQ. KEGG R00378.
- 2 H(+) + dTDP + UMP(2-) <-> uridine + dTTP(3-) in the intracellular. dTTP:uridine 5'-phosphotransferase (EC 2.7.1.48), encoded by udk. KEGG R02097.
- H(+) + dTDP + ATP <-> dTTP(3-) + ADP in the intracellular. ATP:dTDP phosphotransferase (EC 2.7.4.6), encoded by ndk. KEGG R02093.
- H(+) + dADP + UMP(2-) <-> dATP + uridine in the intracellular. dATP:uridine 5'-phosphotransferase (EC 2.7.1.48), encoded by udk. KEGG R01549.
- 2 H(+) + dGDP + UMP(2-) <-> uridine + dGTP(3-) in the intracellular. dGTP:uridine 5'-phosphotransferase (EC 2.7.1.48), encoded by udk. KEGG R01880.
- H2O + UMP(2-) <-> uridine + phosphate in the intracellular. Uridine 5'-monophosphate phosphohydrolase (EC 3.1.3.1, 3.1.3.2, 3.1.3.25, 3.1.3.31, 3.1.3.5, 3.1.4.16), encoded by yfbR or ushA or surE. KEGG R00963.
- uridine + phosphate <-> uracil + alpha-D-ribose 1-phosphate(2-) in the intracellular. Uridine:phosphate alpha-D-ribosyltransferase (EC 2.4.2.2, 2.4.2.3), encoded by udp. KEGG R01876.
- H(+) + (Z)-3-ureidoacrylate peracid + flavin mononucleotide <-> uracil + FMNH2 + dioxygen in the intracellular. uracil,FMNH2:oxygen oxidoreductase (uracil hydroxylating, ring-opening) (EC 1.14.99.46), encoded by Y11_RS06395 or rutF. KEGG R09936.
- thioredoxin + CDP <-> thioredoxin disulfide + H2O + dCDP in the intracellular. 2'-Deoxycytidine diphosphate:oxidized-thioredoxin 2'-oxidoreductase (EC 1.17.4.1), encoded by nrdB or nrdA or nrdF or nrdE. KEGG R02024.
- dCDP + ADP <-> dCMP(2-) + ATP in the intracellular. ATP:dCMP phosphotransferase (EC 2.7.4.14, 2.7.4.25, 2.7.4.-), encoded by cmk. KEGG R01665.
- H2O + dCMP(2-) <-> 2'-deoxycytidine + phosphate in the intracellular. 2'-Deoxycytidine 5'-monophosphate phosphohydrolase (EC 3.1.3.-, 3.1.3.5), encoded by yfbR or ushA or surE. KEGG R01664.
- H2O + dCDP <-> H(+) + dCMP(2-) + phosphate in the intracellular. dCDP nucleotidohydrolase (EC 3.6.1.12, 3.6.1.15, 3.6.1.19, 3.6.1.6, 3.6.1.9), encoded by cmk. KEGG R01667.
- (6R)-5,10-methylenetetrahydrofolate + dUMP <-> dTMP + dihydrofolate(2-) in the intracellular. 5,10-Methylenetetrahydrofolate:dUMP C-methyltransferase (EC 2.1.1.45), encoded by thyA. KEGG R02101.
- dTDP + ADP <-> dTMP + ATP in the intracellular. ATP:dTMP phosphotransferase (EC 2.7.4.12, 2.7.4.9), encoded by tmk. KEGG R02094.
- H2O + dTMP <-> thymidine + phosphate in the intracellular. Thymidylate 5'-phosphohydrolase (EC 3.1.3.35, 3.1.3.5), encoded by yfbR or ushA or surE. KEGG R01569.
- H(+) + dTMP + ADP <-> ATP + thymidine in the intracellular. ATP:thymidine 5'-phosphotransferase (EC 2.7.1.21), encoded by Y11_RS05105. KEGG R01567.
- diphosphate(3-) + A 3'-phosphopolynucleotide <-> UTP (3-) + A 3'-phosphopolynucleotide in the intracellular. UTP:RNA uridylyltransferase (EC 2.7.7.48, 2.7.7.52, 2.7.7.6), encoded by rpoZ or Y11_RS15630 or rpoB or rpoC. KEGG R00443.
- UDP + A 3'-phosphopolynucleotide <-> A 3'-phosphopolynucleotide + phosphate in the intracellular. polyribonucleotide:phosphate uridylyltransferase (EC 2.7.7.8), encoded by pnp. KEGG R00438.
- A 3'-phosphopolynucleotide + CTP(3-) <-> diphosphate(3-) + A 3'-phosphopolynucleotide in the intracellular. CTP:RNA cytidylyltransferase (DNA-directed) (EC 2.7.7.48, 2.7.7.6), encoded by rpoZ or Y11_RS15630 or rpoB or rpoC. KEGG R00442.
- CDP + A 3'-phosphopolynucleotide <-> A 3'-phosphopolynucleotide + phosphate in the intracellular. polyribonucleotide:phosphate cytidylyltransferase (EC 2.7.7.8), encoded by pnp. KEGG R00440.
- H(+) + diphosphate(3-) + UMP(2-) <-> UTP (3-) + H2O in the intracellular. Uridine triphosphate pyrophosphohydrolase (EC 3.1.3.31, 3.1.4.1, 3.6.1.19, 3.6.1.23, 3.6.1.8, 3.6.1.9), encoded by mazG or Y11_RS11025. KEGG R00662.
- H(+) + UDP + ATP <-> UTP (3-) + ADP in the intracellular. ATP:UDP phosphotransferase (EC 2.7.4.6), encoded by ndk. KEGG R00156.
- 2 H(+) + CTP(3-) + ADP + L-glutamate + phosphate <-> UTP (3-) + H2O + ATP + L-glutamine zwitterion in the intracellular. UTP:L-glutamine amido-ligase (ADP-forming) (EC 6.3.4.2), encoded by pyrG. KEGG R00573.
- H2O + 2 ATP + L-glutamine zwitterion + bicarbonate <-> 2 H(+) + carbamoyl phosphate(2-) + 2 ADP + L-glutamate + phosphate in the intracellular. hydrogen-carbonate:L-glutamine amido-ligase (ADP-forming, carbamate-phosphorylating) (EC 6.3.5.5), encoded by carA or carB. KEGG R00575.
- H(+) + N-carbamoyl-L-aspartate(2-) + phosphate <-> carbamoyl phosphate(2-) + L-aspartate(1-) in the intracellular. carbamoyl-phosphate:L-aspartate carbamoyltransferase (EC 2.1.3.2), encoded by pyrB or pyrI. KEGG R01397.
- H2O + CTP(3-) <-> H(+) + diphosphate(3-) + CMP in the intracellular. CTP diphosphohydrolase (diphosphate-forming) (EC 3.6.1.-, 3.6.1.19, 3.6.1.8), encoded by mazG. KEGG R00515.
- H2O + UDP-D-glucose(2-) <-> 2 H(+) + UMP(2-) + alpha-D-glucose 1-phosphate(2-) in the intracellular. UDP-glucose glucophosphohydrolase (EC 3.6.1.45, 3.6.1.8, 3.6.1.9), encoded by mazG. KEGG R00287.
- orotate + succinate(2-) <-> (S)-dihydroorotate + fumarate(2-) in the intracellular. (S)-dihydroorotate:fumarate oxidoreductase (EC 1.3.98.1), encoded by pyrD. KEGG R01867.
- H2O + (S)-dihydroorotate <-> H(+) + N-carbamoyl-L-aspartate(2-) in the intracellular. (S)-dihydroorotate amidohydrolase (EC 3.5.2.3), encoded by pyrC or Y11_RS12605. KEGG R01993.
- orotate + a quinol <-> a quinone + (S)-dihydroorotate in the intracellular. (S)-dihydroorotate:quinone oxidoreductase (EC 1.3.5.2), encoded by pyrD. KEGG R01868.
- H(+) + NADH(2-) + orotate <-> (S)-dihydroorotate + NAD(+) in the intracellular. (S)-dihydroorotate:NAD+ oxidoreductase (EC 1.3.1.14, 1.3.3.2, 1.3.99.11), encoded by pyrD. KEGG R01869.
- H(+) + CDP + ATP <-> CTP(3-) + ADP in the intracellular. ATP:CDP phosphotransferase (EC 2.7.4.3, 2.7.4.6), encoded by ndk. KEGG R00570.
- CDP + ADP <-> ATP + CMP in the intracellular. ATP:CMP phosphotransferase (EC 2.7.4.14, 2.7.4.25, 2.7.4.3), encoded by cmk. KEGG R00512.
- H2O + 2',3'-cyclic UMP <-> H(+) + 3'-UMP in the intracellular. 2',3'-Cyclic UMP 3'-nucleotidohydrolase (EC 3.1.4.16), encoded by Y11_RS08710 or Y11_RS17280. KEGG R03538.
- H2O + 2',3'-cyclic CMP <-> H(+) + 3'-CMP in the intracellular. 2',3'-Cyclic CMP 3'-nucleotidohydrolase (EC 3.1.4.16), encoded by Y11_RS08710 or Y11_RS17280. KEGG R03929.
- H2O + (Z)-3-ureidoacrylate peracid <-> H(+) + (Z)-3-aminoperacrylic acid + carbamate in the intracellular. (Z)-3-ureidoacrylate-peracid amidohydrolase (EC 3.5.1.-, 3.5.1.110), encoded by rutB. KEGG R09947.
- (Z)-3-aminoperacrylic acid <-> (Z)-3-aminoacrylate in the intracellular. R09982, encoded by rutC. KEGG R09982.
- H2O + (Z)-3-ureidoacrylate <-> H(+) + (Z)-3-aminoacrylate + carbamate in the intracellular. Ureidoacrylate amidohydrolase (EC 3.5.1.110), encoded by rutB. KEGG R09980.